Carbon fixation in photosynthetic organisms in Saccharomyces cerevisiae
Subsystem of Lu2019 - Genome scale metabolic model for Saccharomyces cerevisiae - yeastGEM8.5.0 (BioModels BIOMD0000001063), a genome-scale metabolic model of Saccharomyces cerevisiae. It holds 18 reactions and 18 genes.
The model assigns no subsystems; reactions are grouped by the KEGG pathway of their KEGG reaction, so a group may be only a fragment of its pathway.

reaction | equation | compartment | EC | gene rule | PMID
aspartate transaminase | 2-oxoglutarate + L-aspartate ⇌ L-glutamate + oxaloacetate | cytoplasm | 2.6.1.1 | AAT2 | 1859361
L-Alanine:2-oxoglutarate aminotransferase | 2-oxoglutarate + L-alanine ⇌ L-glutamate + pyruvate | cytoplasm | 2.6.1.2 | ALT2 | -
malate dehydrogenase, cytoplasmic | (S)-malate + NAD ⇌ H+ + NADH + oxaloacetate | cytoplasm | 1.1.1.37 | MDH2 | 11914276
phosphoenolpyruvate carboxykinase | ATP + oxaloacetate → ADP + carbon dioxide + phosphoenolpyruvate | cytoplasm | 4.1.1.49 | PCK1 | -
aspartate transaminase | 2-oxoglutarate + L-aspartate ⇌ L-glutamate + oxaloacetate | peroxisome | 2.6.1.1 | AAT2 | 9288922
malate dehydrogenase, peroxisomal | (S)-malate + NAD ⇌ H+ + NADH + oxaloacetate | peroxisome | 1.1.1.37 | MDH3 | 9175438
fructose-bisphosphatase | D-fructose 1,6-bisphosphate + H2O → D-fructose 6-phosphate + phosphate | cytoplasm | 3.1.3.11 | FBP1 | -
malate dehydrogenase | (S)-malate + NAD ⇌ H+ + NADH + oxaloacetate | mitochondrion | 1.1.1.37 | MDH1 | 9175438
aspartate transaminase | L-glutamate + oxaloacetate → 2-oxoglutarate + L-aspartate | mitochondrion | 2.6.1.1 | AAT1 | 1482685
L-alanine transaminase | 2-oxoglutarate + L-alanine ⇌ L-glutamate + pyruvate | mitochondrion | 2.6.1.2 | ALT1 | -
malic enzyme (NAD) | (S)-malate + NAD → carbon dioxide + NADH + pyruvate | mitochondrion | 1.1.1.38 | MAE1 | 9603875, 15491864, 22851014
malic enzyme (NADP) | (S)-malate + NADP(+) → carbon dioxide + NADPH + pyruvate | mitochondrion | 1.1.1.38 | MAE1 | 9603875, 15491864, 22851014
ribulose 5-phosphate 3-epimerase | D-ribulose 5-phosphate ⇌ D-xylulose 5-phosphate | cytoplasm | 5.1.3.1 | RPE1 | 9032985
sedoheptulose 1,7-bisphosphate D-glyceraldehyde-3-phosphate-lyase | sedoheptulose 1,7-bisphosphate ⇌ D-erythrose 4-phosphate + dihydroxyacetone phosphate | cytoplasm | 4.1.2.13 | FBA1 | -
triose-phosphate isomerase | dihydroxyacetone phosphate ⇌ glyceraldehyde 3-phosphate | cytoplasm | 5.3.1.1 | TPI1 | 6759603
glyceraldehyde-3-phosphate dehydrogenase | glyceraldehyde 3-phosphate + NAD + phosphate ⇌ 1,3-bisphospho-D-glycerate + H+ + NADH | cytoplasm | 1.2.1.12 | TDH3 or TDH1 or TDH2 | 3905788
phosphoglycerate kinase | 1,3-bisphospho-D-glycerate + ADP ⇌ 3-phosphonato-D-glycerate(3-) + ATP | cytoplasm | 2.7.2.3 | PGK1 | 6347186
sedoheptulose bisphosphatase | H2O + sedoheptulose 1,7-bisphosphate → phosphate + sedoheptulose 7-phosphate | cytoplasm | 3.1.3.37 | SHB17 | 21663798, 22672422

Genes: AAT2, AAT1, FBP1, TDH3, TDH1, TDH2, ALT1, MDH1, MDH2, MDH3, MAE1, PCK1, PGK1, RPE1, FBA1, TPI1, SHB17, ALT2